# Nitrogen metabolism - Altererythrobacter sp. N1
KEGG pathway altn00910
Organism: Altererythrobacter sp. N1 (Prokaryotes > Bacteria > Alphaproteobacteria > Altererythrobacter)
Genes are placed on KEGG's reference pathway by orthology. The organism may not use every step.
Only part of this genome's gene assignments is listed here.
Class: Metabolism > Energy metabolism

[Reactions]
  Ammonia => L-Glutamine. ATP + L-Glutamate + Ammonia <=> ADP + Orthophosphate + L-Glutamine (R00253, EC 6.3.1.2). Catalysed by glutamine synthetase: glnA (LBX01_09155).
  L-Glutamate <=> Ammonia. L-Glutamate + NADP+ + H2O <=> 2-Oxoglutarate + Ammonia + NADPH + H+ (R00248, EC 1.4.1.13). Catalysed by glutamate synthase (NADPH) large chain: gltB (LBX01_02760).
  L-Glutamine => L-Glutamate. 2 L-Glutamate + NADP+ <=> L-Glutamine + 2-Oxoglutarate + NADPH + H+ (R00114, EC 1.4.1.13). Catalysed by glutamate synthase (NADPH) large chain: gltB.
